KBase model GCF_000725405.1: Pyruvate metabolism
Organism: Dermacoccus nishinomiyaensis
5 reactions and 6 genes.
The model file names no subsystems; reactions are grouped by the subsystem or pathway that their identifiers have in BiGG, VMH, KEGG or MetaCyc, so a group may be only a fragment of its pathway.

- 2 Cytochrome c3+ + L-Lactate <-> Pyruvate + 2 H+ + 2 Cytochrome c2+ in the cytosol. (S)-Lactate:ferricytochrome-c 2-oxidoreductase (EC 1.1.2.3), encoded by HX89_RS04080. KEGG R00196.
- H2O + (R)-S-Lactoylglutathione -> GSH + H+ + D-Lactate in the cytosol. (R)-S-Lactoylglutathione hydrolase (EC 3.1.2.6), encoded by HX89_RS06610. KEGG R01736.
- H2O + Acetyl-CoA + Glyoxalate -> CoA + H+ + L-Malate in the cytosol. acetyl-CoA:glyoxylate C-acetyltransferase (thioester-hydrolysing, carboxymethyl-forming) (EC 2.3.3.9, 4.1.3.2), encoded by HX89_RS09380 or HX89_RS13175. KEGG R00472.
- FAD + H+ + L-Malate <-> Oxaloacetate + FADH2 in the cytosol. (S)-Malate:(acceptor) oxidoreductase (EC 1.1.5.4), encoded by HX89_RS08770. KEGG R01257.
- Phosphate + Oxaloacetate + H+ <-> H2O + CO2 + Phosphoenolpyruvate in the cytosol. phosphate:oxaloacetate carboxy-lyase (adding phosphate;phosphoenolpyruvate-forming) (EC 4.1.1.31), encoded by HX89_RS02805. KEGG R00345.